85962.8 (emmamglass/PATHGENN): Methane metabolism
Organism: Helicobacter pylori 26695
5 reactions and 5 genes.
The model file names no subsystems; reactions are grouped by the subsystem or pathway that their identifiers have in BiGG, VMH, KEGG or MetaCyc, so a group may be only a fragment of its pathway.
Identifiers like hpy:HP0183 are KEGG genes, often of other species, which seem to stand in for this genome's matching genes.

- H4MPT + L-Serine <-> 5,10-Methylenetetrahydromethanopterin + H2O + Glycine in the cytosol. 5,10-methylenetetrahydromethanopterin:glycine hydroxymethyltransferase (EC 2.1.2.-, 2.1.2.1), encoded by hpy:HP0183.
- Coenzyme F420 + H+ + H2 <-> Reduced coenzyme F420 in the cytosol. Hydrogen:Coenzyme F420 Oxidoreductase (EC 1.12.98.1), encoded by mvo:Mvol_0588.
- Glycerone-phosphate + Glyceraldehyde3-phosphate <-> D-fructose-1,6-bisphosphate in the cytosol. Fructose-Bisphosphate Aldolase, Putative (EC 4.1.2.13), encoded by hpy:HP0176.
- D-fructose-1,6-bisphosphate + H2O <-> Phosphate + D-fructose-6-phosphate in the cytosol. Fructose-1,6-Bisphosphatase, Putative / D-Fructose-1,6-Bisphosphate 1-Phosphohydrolase, Putative / Fbpase, Putative (EC 3.1.3.11), encoded by hpy:HP1385.
- NADP + Formate -> NADPH + CO2 in the cytosol. Formate dehydrogenase (NADP+) (EC 1.17.1.10, 1.2.1.43), encoded by geb:GM18_3695.